One subsystem of AA3 (Toepfer-Lab/C7-maize-syncom), a genome-scale metabolic model of an organism or community that the file does not name: 3 reactions and 6 genes.
The model file names no subsystems; reactions are grouped by the subsystem or pathway that their identifiers have in BiGG, VMH, KEGG or MetaCyc, so a group may be only a fragment of its pathway.

reaction | equation | compartment | EC | gene rule | PMID
Potassium transport out via proton antiport | H+ [extracellular space] + Potassium [cytosol] → H+ [cytosol] + Potassium [extracellular space] | several | - | WP_079237801.1 or WP_079237802.1 | -
Nitrite transport, extracellular | Nitrite [cytosol] ⇌ Nitrite [extracellular space] | several | - | WP_079238697.1 | -
Cation Diffusion Facilitator (Cdf) Tcdb:2.A.4.2.3 | Zinc [extracellular space] → Zinc [cytosol] | several | - | WP_079236619.1 or WP_079238276.1 or WP_099051862.1 | -

Subsystem: Channel-type facilitator